Path2Models BMID000000140785: Zeatin biosynthesis
Organism: Methylotenera mobilis (strain JLW8 / ATCC BAA-1282 / DSM 17540)
1 reaction and 1 gene.
The model assigns no subsystems; reactions are grouped by the KEGG pathway of their KEGG reaction, so a group may be only a fragment of its pathway. Arrows are two-way because the pipeline did not curate directions.

reaction | equation | compartment | EC | gene rule | PMID
delta2-isopentenyl-diphosphate:tRNA isopentenyltransferase | Dimethylallyl diphosphate + polynucleotide ⇌ diphosphate(3-) + tRNA containing 6-isopentenyladenosine | intracellular | 2.5.1.75, 2.5.1.8 | Mmol_0844 | -